One subsystem of Path2Models BMID000000142225, a genome-scale metabolic model of Listeria monocytogenes serotype 4b str. LL195: 24 reactions and 25 genes.
The model assigns no subsystems; reactions are grouped by the KEGG pathway of their KEGG reaction, so a group may be only a fragment of its pathway. Arrows are two-way because the pipeline did not curate directions.

- (6S)-5,6,7,8-tetrahydrofolate + N-formylmethionyl-tRNA(fMet) <=> 10-formyltetrahydrofolate(2-) + Met-tRNA(Met) in the intracellular. 10-Formyltetrahydrofolate:L-methionyl-tRNA N-formyltransferase (EC 2.1.2.9), encoded by BN389_18480.
- H(+) + diphosphate(3-) + AMP + Met-tRNA(Met) <=> ATP + L-methionine zwitterion + tRNA(Met) in the intracellular. L-Methionine:tRNAMet ligase (AMP-forming) (EC 6.1.1.10), encoded by BN389_01900.
- H(+) + ATP + L-cysteine zwitterion + tRNA(Cys) <=> diphosphate(3-) + AMP + L-cysteinyl-tRNA(Cys) in the intracellular. L-Cysteine:tRNA(Cys) ligase (AMP-forming) (EC 6.1.1.16), encoded by BN389_02540.
- H(+) + diphosphate(3-) + AMP + L-isoleucyl-tRNA(Ile) <=> L-isoleucine zwitterion + ATP + tRNA(Ile) in the intracellular. L-Isoleucine:tRNA(Ile) ligase (AMP-forming) (EC 6.1.1.5), encoded by BN389_20390.
- H(+) + diphosphate(3-) + AMP + Asn-tRNA(Asn) <=> L-asparagine zwitterion + ATP + tRNA(Asn) in the intracellular. L-Asparagine:tRNA(Asn) ligase (AMP-forming) (EC 6.1.1.22), encoded by BN389_19210.
- H(+) + diphosphate(3-) + AMP + L-histidyl-tRNA(His) <=> L-histidine zwitterion + ATP + tRNA(His) in the intracellular. L-Histidine:tRNA(His) ligase (AMP-forming) (EC 6.1.1.21), encoded by BN389_15450.
- H(+) + diphosphate(3-) + AMP + L-phenylalanyl-tRNA(Phe) <=> ATP + tRNA(Phe) + L-phenylalanine in the intracellular. L-Phenylalanine:tRNA(Ala) ligase (AMP-forming) (EC 6.1.1.20), encoded by BN389_12390 or BN389_12400.
- 2 H(+) + diphosphate(3-) + AMP + Arg-tRNA(Arg) <=> ATP + L-argininium(1+) + tRNA(Arg) in the intracellular. L-Arginine:tRNA(Arg) ligase (AMP-forming) (EC 6.1.1.19), encoded by BN389_25230.
- H(+) + diphosphate(3-) + AMP + glycyl-tRNA(Gly) <=> glycine + ATP + tRNA(Gly) in the intracellular. glycine:tRNA(Gly) ligase (AMP-forming) (EC 6.1.1.14), encoded by BN389_14840 or BN389_14850.
- ATP + L-aspartate(1-) + tRNA(Asp) <=> diphosphate(3-) + AMP + L-aspartyl-tRNA(Asn) in the intracellular. L-Aspartate:tRNA(Asp) ligase (AMP-forming) (EC 6.1.1.12, 6.1.1.23), encoded by BN389_15440.
- H2O + ATP + L-glutamine zwitterion + L-aspartyl-tRNA(Asn) <=> 2 H(+) + ADP + L-glutamate + Asn-tRNA(Asn) + phosphate in the intracellular. Asp-tRNA(Asn):L-glutamine amido-ligase (ADP-forming) (EC 6.3.5.6), encoded by BN389_17810 or BN389_17820 or BN389_17830.
- H2O + ATP + L-glutamine zwitterion + L-glutamyl-tRNA(Glu) <=> 2 H(+) + ADP + L-glutamate + Gln-tRNA(Gln) + phosphate in the intracellular. Glu-tRNA(Gln):L-glutamine amido-ligase(ADP-forming) (EC 6.3.5.7), encoded by BN389_17810 or BN389_17820 or BN389_17830.
- H(+) + ATP + tRNA(Gln) + L-glutamate <=> diphosphate(3-) + AMP + L-glutamyl-tRNA(Glu) in the intracellular. L-Glutamate:tRNA(Gln) ligase (AMP-forming) (EC 6.1.1.24), encoded by BN389_02520.
- ATP + L-glutamate + tRNA(Glu) <=> diphosphate(3-) + AMP + L-glutamyl-tRNA(Glu) in the intracellular. L-glutamate:tRNA(Glu) ligase (AMP-forming) (EC 6.1.1.17, 6.1.1.24), encoded by BN389_02520.
- H(+) + diphosphate(3-) + AMP + L-seryl-tRNA(Ser) <=> ATP + L-serine + tRNA(Ser) in the intracellular. L-Serine:tRNA(Ser) ligase (AMP-forming) (EC 6.1.1.11), encoded by BN389_27220.
- H(+) + ATP + L-serine + tRNA(Sec) <=> diphosphate(3-) + AMP + L-seryl-tRNA(Sec) in the intracellular. L-serine:tRNASec ligase (AMP-forming) (EC 6.1.1.11), encoded by BN389_27220.
- H(+) + diphosphate(3-) + AMP + L-valyl-tRNA(Val) <=> L-valine zwitterion + ATP + tRNA(Val) in the intracellular. L-Valine:tRNAVal ligase (AMP-forming) (EC 6.1.1.9), encoded by BN389_15770.
- H(+) + diphosphate(3-) + AMP + Ala-tRNA(Ala) <=> ATP + L-alanine zwitterion + tRNA(Ala) in the intracellular. L-Alanine:tRNA(Ala) ligase (AMP-forming) (EC 6.1.1.7), encoded by BN389_15290.
- H(+) + ATP + L-lysinium(1+) + MNXM95609 <=> diphosphate(3-) + AMP + L-lysyl-tRNA(Lys) in the intracellular. L-Lysine:tRNALys ligase (AMP-forming) (EC 6.1.1.6), encoded by BN389_02430.
- H(+) + diphosphate(3-) + AMP + Leu-tRNA(Leu) <=> L-leucine zwitterion + ATP + tRNA(Leu) in the intracellular. L-Leucine:tRNA(Leu) ligase (AMP-forming) (EC 6.1.1.4), encoded by BN389_16880.
- H(+) + diphosphate(3-) + AMP + L-threonyl-tRNA(Thr) <=> L-threonine zwitterion + ATP + tRNA(Thr) in the intracellular. L-Threonine:tRNA(Thr) ligase (AMP-forming) (EC 6.1.1.3), encoded by BN389_15840.
- H(+) + diphosphate(3-) + AMP + L-tryptophyl-tRNA(Trp) <=> ATP + tRNA(Trp) + L-tryptophan zwitterion in the intracellular. L-Tryptophan -tRNA(Trp) ligase (AMP-forming) (EC 6.1.1.2), encoded by BN389_22310.
- H(+) + diphosphate(3-) + AMP + L-tyrosyl-tRNA(Tyr) <=> ATP + L-tyrosine zwitterion + tRNA(Tyr) in the intracellular. L-Tyrosine:tRNA(Tyr) ligase (AMP-forming) (EC 6.1.1.1), encoded by BN389_16220.
- H(+) + diphosphate(3-) + AMP + L-prolyl-tRNA(Pro) <=> L-proline + ATP + tRNA(Pro) in the intracellular. L-proline:tRNA(Pro) ligase (AMP-forming) (EC 6.1.1.15), encoded by BN389_13430.

Genes: BN389_18480, BN389_20390, BN389_19210, BN389_15450, BN389_12390, BN389_12400, BN389_25230, BN389_02540, BN389_14840, BN389_14850, BN389_15440, BN389_27220, BN389_01900, BN389_15770, BN389_15290, BN389_02430, BN389_16880, BN389_15840, BN389_22310, BN389_16220, BN389_13430, BN389_17810, BN389_17820, BN389_17830, BN389_02520

Subsystem: Aminoacyl-tRNA biosynthesis